Rhodosporidium toruloides-GEM_v1.3.0 (SysBioChalmers/MESBcourse): Glycerolipid metabolism
Organism: Rhodotorula toruloides NP11
55 reactions and 17 genes.
The model file names no subsystems; reactions are grouped by the subsystem or pathway that their identifiers have in BiGG, VMH, KEGG or MetaCyc, so a group may be only a fragment of its pathway.

1. aldehyde dehydrogenase (2-methylbutanol, NADP) (r_0168_EXP_1), EC 1.1.1.-, 1.1.1.2
   0.0602198 prot_M7WPA0 + 2-methylbutanal + H+ + NADPH → 2-methylbutanol + NADP(+)  (cytoplasm)
   Genes: RHTO_00641
   MetaNetX MNXR95717
   Note: Included by getModelFromHomology

2. aldehyde dehydrogenase (acetaldehyde, NADP) (r_0173_EXP_1), EC 1.2.1.4
   18.9004 prot_M7WN91 + acetaldehyde + H2O + NADP(+) → acetate + 2 H+ + NADPH  (cytoplasm)
   Genes: RHTO_04310
   Rhea 25298; KEGG R00711; MetaNetX MNXR95750
   Note: Included by getModelFromHomology

3. aldehyde dehydrogenase (acetaldehyde, NADP) (r_0173_EXP_2), EC 1.2.1.4
   21.3267 prot_M7X6W7 + acetaldehyde + H2O + NADP(+) → acetate + 2 H+ + NADPH  (cytoplasm)
   Genes: RHTO_04425
   Rhea 25298; KEGG R00711; MetaNetX MNXR95750
   Note: Included by getModelFromHomology

4. aldehyde dehydrogenase (acetaldehyde, NADP) (r_0173_EXP_3), EC 1.2.1.4
   20.1433 prot_M7WKL7 + acetaldehyde + H2O + NADP(+) → acetate + 2 H+ + NADPH  (cytoplasm)
   Genes: RHTO_05838
   Rhea 25298; KEGG R00711; MetaNetX MNXR95750
   Note: Included by getModelFromHomology

5. aldehyde dehydrogenase (indole-3-acetaldehyde, NADP) (r_0177_EXP_1), EC 1.2.1.4
   3.13612 prot_M7WN91 + H2O + indol-3-ylacetaldehyde + NADP(+) → 2 H+ + indole-3-acetate + NADPH  (cytoplasm)
   Genes: RHTO_04310
   MetaNetX MNXR95746
   Note: Included by getModelFromHomology

6. aldehyde dehydrogenase (indole-3-acetaldehyde, NADP) (r_0177_EXP_2), EC 1.2.1.4
   3.53872 prot_M7X6W7 + H2O + indol-3-ylacetaldehyde + NADP(+) → 2 H+ + indole-3-acetate + NADPH  (cytoplasm)
   Genes: RHTO_04425
   MetaNetX MNXR95746
   Note: Included by getModelFromHomology

7. aldehyde dehydrogenase (indole-3-acetaldehyde, NADP) (r_0177_EXP_3), EC 1.2.1.4
   3.34237 prot_M7WKL7 + H2O + indol-3-ylacetaldehyde + NADP(+) → 2 H+ + indole-3-acetate + NADPH  (cytoplasm)
   Genes: RHTO_05838
   MetaNetX MNXR95746
   Note: Included by getModelFromHomology

8. glycerol dehydrogenase (NADP-dependent) (r_0487_EXP_1), EC 1.1.1.156
   0.470676 prot_M7WPA0 + glycerol + NADP(+) → glycerone + H+ + NADPH  (cytoplasm)
   Genes: RHTO_00641
   Rhea 12753; KEGG R01039; MetaNetX MNXR100327
   Note: Included by getModelFromHomology

9. dihydroxyacetone kinase (r_0354), EC 2.7.1.28, 2.7.1.29
   0.752244 prot_M7X302 + ATP + glycerone → ADP + dihydroxyacetone phosphate + H+  (cytoplasm)
   Genes: RHTO_04669
   Rhea 15773; KEGG R01011; MetaNetX MNXR97361
   Note: Included by getModelFromHomology

10. glycerol dehydrogenase (NADP-dependent) (r_0487_EXP_2), EC 1.1.1.156
   0.451013 prot_M7XN27 + glycerol + NADP(+) → glycerone + H+ + NADPH  (cytoplasm)
   Genes: RHTO_03032
   Rhea 12753; KEGG R01039; MetaNetX MNXR100327
   Note: Included by getModelFromHomology

11. glycerol dehydrogenase (NADP-dependent) (r_0487_EXP_3), EC 1.1.1.156
   0.497389 prot_M7X8C7 + glycerol + NADP(+) → glycerone + H+ + NADPH  (cytoplasm)
   Genes: RHTO_03963
   Rhea 12753; KEGG R01039; MetaNetX MNXR100327
   Note: Included by getModelFromHomology

12. glycerol dehydrogenase (NADP-dependent) (r_0487_EXP_4), EC 1.1.1.156
   0.490285 prot_M7X3P9 + glycerol + NADP(+) → glycerone + H+ + NADPH  (cytoplasm)
   Genes: RHTO_06555
   Rhea 12753; KEGG R01039; MetaNetX MNXR100327
   Note: Included by getModelFromHomology

13. glycerol dehydrogenase (NADP-dependent) (r_0487_EXP_5), EC 1.1.1.156
   0.444183 prot_M7WCH0 + glycerol + NADP(+) → glycerone + H+ + NADPH  (cytoplasm)
   Genes: RHTO_07387
   Rhea 12753; KEGG R01039; MetaNetX MNXR100327
   Note: Included by getModelFromHomology

14. aldehyde dehydrogenase (2-methylbutanol, NADP) (r_0168_EXP_2), EC 1.1.1.-, 1.1.1.2
   0.0692247 prot_M7WTN9 + 2-methylbutanal + H+ + NADPH → 2-methylbutanol + NADP(+)  (cytoplasm)
   Genes: RHTO_01922
   MetaNetX MNXR95717
   Note: Included by getModelFromHomology

15. aldehyde dehydrogenase (2-methylbutanol, NADP) (r_0168_EXP_3), EC 1.1.1.-, 1.1.1.2
   0.0712008 prot_M7XCG4 + 2-methylbutanal + H+ + NADPH → 2-methylbutanol + NADP(+)  (cytoplasm)
   Genes: RHTO_01930
   MetaNetX MNXR95717
   Note: Included by getModelFromHomology

16. aldehyde dehydrogenase (2-methylbutanol, NADP) (r_0168_EXP_4), EC 1.1.1.-, 1.1.1.2
   0.0636375 prot_M7X8C7 + 2-methylbutanal + H+ + NADPH → 2-methylbutanol + NADP(+)  (cytoplasm)
   Genes: RHTO_03963
   MetaNetX MNXR95717
   Note: Included by getModelFromHomology

17. aldehyde dehydrogenase (2-methylbutanol, NADP) (r_0168_EXP_5), EC 1.1.1.-, 1.1.1.2
   0.0627286 prot_M7X3P9 + 2-methylbutanal + H+ + NADPH → 2-methylbutanol + NADP(+)  (cytoplasm)
   Genes: RHTO_06555
   MetaNetX MNXR95717
   Note: Included by getModelFromHomology

18. aldehyde dehydrogenase (2-methylbutanol, NADP) (r_0168_EXP_6), EC 1.1.1.-, 1.1.1.2
   0.0681224 prot_M7X080 + 2-methylbutanal + H+ + NADPH → 2-methylbutanol + NADP(+)  (cytoplasm)
   Genes: RHTO_07249
   MetaNetX MNXR95717
   Note: Included by getModelFromHomology

19. aldehyde dehydrogenase (2-methylbutanol, NADP) (r_0168_EXP_7), EC 1.1.1.-, 1.1.1.2
   0.0686973 prot_M7XS16 + 2-methylbutanal + H+ + NADPH → 2-methylbutanol + NADP(+)  (cytoplasm)
   Genes: RHTO_07889
   MetaNetX MNXR95717
   Note: Included by getModelFromHomology

20. aldehyde dehydrogenase (2-phenylethanol, NADP) (r_0171_EXP_1), EC 1.1.1.2
   0.0692247 prot_M7WTN9 + H+ + NADPH + phenylacetaldehyde → 2-phenylethanol + NADP(+)  (cytoplasm)
   Genes: RHTO_01922
   MetaNetX MNXR95723
   Note: Included by getModelFromHomology

21. aldehyde dehydrogenase (2-phenylethanol, NADP) (r_0171_EXP_2), EC 1.1.1.2
   0.0712008 prot_M7XCG4 + H+ + NADPH + phenylacetaldehyde → 2-phenylethanol + NADP(+)  (cytoplasm)
   Genes: RHTO_01930
   MetaNetX MNXR95723
   Note: Included by getModelFromHomology

22. aldehyde dehydrogenase (2-phenylethanol, NADP) (r_0171_EXP_3), EC 1.1.1.2
   0.0681224 prot_M7X080 + H+ + NADPH + phenylacetaldehyde → 2-phenylethanol + NADP(+)  (cytoplasm)
   Genes: RHTO_07249
   MetaNetX MNXR95723
   Note: Included by getModelFromHomology

23. aldehyde dehydrogenase (2-phenylethanol, NADP) (r_0171_EXP_4), EC 1.1.1.2
   0.0686973 prot_M7XS16 + H+ + NADPH + phenylacetaldehyde → 2-phenylethanol + NADP(+)  (cytoplasm)
   Genes: RHTO_07889
   MetaNetX MNXR95723
   Note: Included by getModelFromHomology

24. aldehyde dehydrogenase (acetylaldehyde, NAD) (r_0174_EXP_1), EC 1.2.1.5
   0.0910196 prot_M7WSZ7 [cytoplasm] + acetaldehyde [mitochondrion] + H2O [mitochondrion] + NAD [mitochondrion] → acetate [mitochondrion] + 2 H+ [mitochondrion] + NADH [mitochondrion]
   Genes: RHTO_02062
   Rhea 25294; KEGG R00710; MetaNetX MNXR95749
   Note: Included by getModelFromHomology

25. aldehyde dehydrogenase (acetylaldehyde, NAD) (r_0174_EXP_2), EC 1.2.1.5
   0.394855 prot_M7WN91 [cytoplasm] + acetaldehyde [mitochondrion] + H2O [mitochondrion] + NAD [mitochondrion] → acetate [mitochondrion] + 2 H+ [mitochondrion] + NADH [mitochondrion]
   Genes: RHTO_04310
   Rhea 25294; KEGG R00710; MetaNetX MNXR95749
   Note: Included by getModelFromHomology

26. aldehyde dehydrogenase (acetylaldehyde, NAD) (r_0174_EXP_3), EC 1.2.1.5
   0.445543 prot_M7X6W7 [cytoplasm] + acetaldehyde [mitochondrion] + H2O [mitochondrion] + NAD [mitochondrion] → acetate [mitochondrion] + 2 H+ [mitochondrion] + NADH [mitochondrion]
   Genes: RHTO_04425
   Rhea 25294; KEGG R00710; MetaNetX MNXR95749
   Note: Included by getModelFromHomology

27. aldehyde dehydrogenase (acetylaldehyde, NAD) (r_0174_EXP_4), EC 1.2.1.5
   0.420822 prot_M7WKL7 [cytoplasm] + acetaldehyde [mitochondrion] + H2O [mitochondrion] + NAD [mitochondrion] → acetate [mitochondrion] + 2 H+ [mitochondrion] + NADH [mitochondrion]
   Genes: RHTO_05838
   Rhea 25294; KEGG R00710; MetaNetX MNXR95749
   Note: Included by getModelFromHomology

28. aldehyde dehydrogenase (acetylaldehyde, NADP) (r_0175_EXP_1), EC 1.2.1.5
   0.0910196 prot_M7WSZ7 [cytoplasm] + acetaldehyde [mitochondrion] + H2O [mitochondrion] + NADP(+) [mitochondrion] → acetate [mitochondrion] + 2 H+ [mitochondrion] + NADPH [mitochondrion]
   Genes: RHTO_02062
   Rhea 25298; KEGG R00711; MetaNetX MNXR95750
   Note: Included by getModelFromHomology

29. aldehyde dehydrogenase (acetylaldehyde, NADP) (r_0175_EXP_2), EC 1.2.1.5
   0.394855 prot_M7WN91 [cytoplasm] + acetaldehyde [mitochondrion] + H2O [mitochondrion] + NADP(+) [mitochondrion] → acetate [mitochondrion] + 2 H+ [mitochondrion] + NADPH [mitochondrion]
   Genes: RHTO_04310
   Rhea 25298; KEGG R00711; MetaNetX MNXR95750
   Note: Included by getModelFromHomology

30. aldehyde dehydrogenase (acetylaldehyde, NADP) (r_0175_EXP_3), EC 1.2.1.5
   0.445543 prot_M7X6W7 [cytoplasm] + acetaldehyde [mitochondrion] + H2O [mitochondrion] + NADP(+) [mitochondrion] → acetate [mitochondrion] + 2 H+ [mitochondrion] + NADPH [mitochondrion]
   Genes: RHTO_04425
   Rhea 25298; KEGG R00711; MetaNetX MNXR95750
   Note: Included by getModelFromHomology

31. aldehyde dehydrogenase (acetylaldehyde, NADP) (r_0175_EXP_4), EC 1.2.1.5
   0.420822 prot_M7WKL7 [cytoplasm] + acetaldehyde [mitochondrion] + H2O [mitochondrion] + NADP(+) [mitochondrion] → acetate [mitochondrion] + 2 H+ [mitochondrion] + NADPH [mitochondrion]
   Genes: RHTO_05838
   Rhea 25298; KEGG R00711; MetaNetX MNXR95750
   Note: Included by getModelFromHomology

32. aldehyde dehydrogenase (indole-3-acetaldehyde, NAD) (r_0176_EXP_1), EC 1.2.1.5
   0.0910196 prot_M7WSZ7 [cytoplasm] + H2O [mitochondrion] + indol-3-ylacetaldehyde [mitochondrion] + NAD [mitochondrion] → 2 H+ [mitochondrion] + indole-3-acetate [mitochondrion] + NADH [mitochondrion]
   Genes: RHTO_02062
   Rhea 30867; KEGG R02678; MetaNetX MNXR95744
   Note: Included by getModelFromHomology

33. aldehyde dehydrogenase (indole-3-acetaldehyde, NAD) (r_0176_EXP_2), EC 1.2.1.5
   0.267458 prot_M7WN91 [cytoplasm] + H2O [mitochondrion] + indol-3-ylacetaldehyde [mitochondrion] + NAD [mitochondrion] → 2 H+ [mitochondrion] + indole-3-acetate [mitochondrion] + NADH [mitochondrion]
   Genes: RHTO_04310
   Rhea 30867; KEGG R02678; MetaNetX MNXR95744
   Note: Included by getModelFromHomology

34. aldehyde dehydrogenase (indole-3-acetaldehyde, NAD) (r_0176_EXP_3), EC 1.2.1.5
   0.301792 prot_M7X6W7 [cytoplasm] + H2O [mitochondrion] + indol-3-ylacetaldehyde [mitochondrion] + NAD [mitochondrion] → 2 H+ [mitochondrion] + indole-3-acetate [mitochondrion] + NADH [mitochondrion]
   Genes: RHTO_04425
   Rhea 30867; KEGG R02678; MetaNetX MNXR95744
   Note: Included by getModelFromHomology

35. aldehyde dehydrogenase (indole-3-acetaldehyde, NAD) (r_0176_EXP_4), EC 1.2.1.5
   0.285047 prot_M7WKL7 [cytoplasm] + H2O [mitochondrion] + indol-3-ylacetaldehyde [mitochondrion] + NAD [mitochondrion] → 2 H+ [mitochondrion] + indole-3-acetate [mitochondrion] + NADH [mitochondrion]
   Genes: RHTO_05838
   Rhea 30867; KEGG R02678; MetaNetX MNXR95744
   Note: Included by getModelFromHomology

36. aldehyde dehydrogenase (indole-3-acetaldehyde, NADP) (r_0178_EXP_1), EC 1.2.1.5
   0.0910196 prot_M7WSZ7 [cytoplasm] + H2O [mitochondrion] + indol-3-ylacetaldehyde [mitochondrion] + NADP(+) [mitochondrion] → 2 H+ [mitochondrion] + indole-3-acetate [mitochondrion] + NADPH [mitochondrion]
   Genes: RHTO_02062
   MetaNetX MNXR95746
   Note: Included by getModelFromHomology

37. aldehyde dehydrogenase (indole-3-acetaldehyde, NADP) (r_0178_EXP_2), EC 1.2.1.5
   0.267458 prot_M7WN91 [cytoplasm] + H2O [mitochondrion] + indol-3-ylacetaldehyde [mitochondrion] + NADP(+) [mitochondrion] → 2 H+ [mitochondrion] + indole-3-acetate [mitochondrion] + NADPH [mitochondrion]
   Genes: RHTO_04310
   MetaNetX MNXR95746
   Note: Included by getModelFromHomology

38. aldehyde dehydrogenase (indole-3-acetaldehyde, NADP) (r_0178_EXP_3), EC 1.2.1.5
   0.301792 prot_M7X6W7 [cytoplasm] + H2O [mitochondrion] + indol-3-ylacetaldehyde [mitochondrion] + NADP(+) [mitochondrion] → 2 H+ [mitochondrion] + indole-3-acetate [mitochondrion] + NADPH [mitochondrion]
   Genes: RHTO_04425
   MetaNetX MNXR95746
   Note: Included by getModelFromHomology

39. aldehyde dehydrogenase (indole-3-acetaldehyde, NADP) (r_0178_EXP_4), EC 1.2.1.5
   0.285047 prot_M7WKL7 [cytoplasm] + H2O [mitochondrion] + indol-3-ylacetaldehyde [mitochondrion] + NADP(+) [mitochondrion] → 2 H+ [mitochondrion] + indole-3-acetate [mitochondrion] + NADPH [mitochondrion]
   Genes: RHTO_05838
   MetaNetX MNXR95746
   Note: Included by getModelFromHomology

40. aldehyde dehydrogenase (isoamyl alcohol, NADP) (r_0181_EXP_1), EC 1.1.1.2
   0.00114158 prot_M7WTN9 + 3-methylbutanal + H+ + NADPH → isoamylol + NADP(+)  (cytoplasm)
   Genes: RHTO_01922
   Rhea 18525; KEGG R05686; MetaNetX MNXR138039
   Note: Included by getModelFromHomology

41. aldehyde dehydrogenase (isoamyl alcohol, NADP) (r_0181_EXP_2), EC 1.1.1.2
   0.00117417 prot_M7XCG4 + 3-methylbutanal + H+ + NADPH → isoamylol + NADP(+)  (cytoplasm)
   Genes: RHTO_01930
   Rhea 18525; KEGG R05686; MetaNetX MNXR138039
   Note: Included by getModelFromHomology

42. aldehyde dehydrogenase (isoamyl alcohol, NADP) (r_0181_EXP_3), EC 1.1.1.2
   0.0011234 prot_M7X080 + 3-methylbutanal + H+ + NADPH → isoamylol + NADP(+)  (cytoplasm)
   Genes: RHTO_07249
   Rhea 18525; KEGG R05686; MetaNetX MNXR138039
   Note: Included by getModelFromHomology

43. aldehyde dehydrogenase (isoamyl alcohol, NADP) (r_0181_EXP_4), EC 1.1.1.2
   0.00113288 prot_M7XS16 + 3-methylbutanal + H+ + NADPH → isoamylol + NADP(+)  (cytoplasm)
   Genes: RHTO_07889
   Rhea 18525; KEGG R05686; MetaNetX MNXR138039
   Note: Included by getModelFromHomology

44. aldehyde dehydrogenase (isobutyl alcohol, NADP) (r_0184_EXP_1), EC 1.1.1.2
   0.0692247 prot_M7WTN9 + H+ + isobutyraldehyde + NADPH → isobutanol + NADP(+)  (cytoplasm)
   Genes: RHTO_01922
   MetaNetX MNXR95719
   Note: Included by getModelFromHomology

45. aldehyde dehydrogenase (isobutyl alcohol, NADP) (r_0184_EXP_2), EC 1.1.1.2
   0.0712008 prot_M7XCG4 + H+ + isobutyraldehyde + NADPH → isobutanol + NADP(+)  (cytoplasm)
   Genes: RHTO_01930
   MetaNetX MNXR95719
   Note: Included by getModelFromHomology

46. aldehyde dehydrogenase (isobutyl alcohol, NADP) (r_0184_EXP_3), EC 1.1.1.2
   0.0681224 prot_M7X080 + H+ + isobutyraldehyde + NADPH → isobutanol + NADP(+)  (cytoplasm)
   Genes: RHTO_07249
   MetaNetX MNXR95719
   Note: Included by getModelFromHomology

47. aldehyde dehydrogenase (isobutyl alcohol, NADP) (r_0184_EXP_4), EC 1.1.1.2
   0.0686973 prot_M7XS16 + H+ + isobutyraldehyde + NADPH → isobutanol + NADP(+)  (cytoplasm)
   Genes: RHTO_07889
   MetaNetX MNXR95719
   Note: Included by getModelFromHomology

48. Aminobutyraldehyde dehydrogenase (r_0201_EXP_1), EC 1.2.1.5
   0.0910196 prot_M7WSZ7 [cytoplasm] + 4-aminobutanal [mitochondrion] + H2O [mitochondrion] + NAD [mitochondrion] → gamma-aminobutyrate [mitochondrion] + 2 H+ [mitochondrion] + NADH [mitochondrion]
   Genes: RHTO_02062
   Rhea 19105; KEGG R02549; MetaNetX MNXR95191
   Note: Included by getModelFromHomology

49. Aminobutyraldehyde dehydrogenase (r_0201_EXP_2), EC 1.2.1.5
   0.267458 prot_M7WN91 [cytoplasm] + 4-aminobutanal [mitochondrion] + H2O [mitochondrion] + NAD [mitochondrion] → gamma-aminobutyrate [mitochondrion] + 2 H+ [mitochondrion] + NADH [mitochondrion]
   Genes: RHTO_04310
   Rhea 19105; KEGG R02549; MetaNetX MNXR95191
   Note: Included by getModelFromHomology

50. Aminobutyraldehyde dehydrogenase (r_0201_EXP_3), EC 1.2.1.5
   0.301792 prot_M7X6W7 [cytoplasm] + 4-aminobutanal [mitochondrion] + H2O [mitochondrion] + NAD [mitochondrion] → gamma-aminobutyrate [mitochondrion] + 2 H+ [mitochondrion] + NADH [mitochondrion]
   Genes: RHTO_04425
   Rhea 19105; KEGG R02549; MetaNetX MNXR95191
   Note: Included by getModelFromHomology

51. Aminobutyraldehyde dehydrogenase (r_0201_EXP_4), EC 1.2.1.5
   0.285047 prot_M7WKL7 [cytoplasm] + 4-aminobutanal [mitochondrion] + H2O [mitochondrion] + NAD [mitochondrion] → gamma-aminobutyrate [mitochondrion] + 2 H+ [mitochondrion] + NADH [mitochondrion]
   Genes: RHTO_05838
   Rhea 19105; KEGG R02549; MetaNetX MNXR95191
   Note: Included by getModelFromHomology

52. glycerol kinase (r_0488), EC 2.7.1.30
   0.00366831 prot_M7WRY8 + ATP + glycerol → ADP + glycerol 3-phosphate + H+  (cytoplasm)
   Genes: RHTO_07649
   Rhea 21644; KEGG R00847; MetaNetX MNXR100348
   Note: Included by getModelFromHomology

53. glycerol-3-phosphatase (r_0489), EC 3.1.3.21
   0.00940943 prot_M7XH17 + glycerol 3-phosphate + H2O → glycerol + phosphate  (cytoplasm)
   Genes: RHTO_04434
   KEGG R00841; MetaNetX MNXR99894
   Note: Included by getModelFromHomology

54. D-Glyceraldehyde:NAD+ oxidoreductase (r_4291), EC 1.2.1.3
   D-glyceraldehyde + H2O + NAD → 2 H+ + NADH + D-Glycerate  (cytoplasm)
   Genes: RHTO0S_21e01882g
   Rhea 30783; KEGG R01752; MetaNetX MNXR100310;MNXR141907
   Note: Included by getModelFromHomology

55. D-Glyceraldehyde:NAD+ oxidoreductase (reversible) (r_4291_REV), EC 1.2.1.3
   2 H+ + NADH + D-Glycerate → D-glyceraldehyde + H2O + NAD  (cytoplasm)
   Genes: RHTO0S_21e01882g
   Rhea 30783; KEGG R01752; MetaNetX MNXR100310;MNXR141907
   Note: Included by getModelFromHomology

Genes: RHTO_00641, RHTO_01922, RHTO_01930, RHTO_03963, RHTO_06555, RHTO_07249, RHTO_07889, RHTO_04310, RHTO_04425, RHTO_05838, RHTO_02062, RHTO_04669, RHTO_03032, RHTO_07387, RHTO_07649, RHTO_04434, RHTO0S_21e01882g